1261064.4 (emmamglass/bacterialvaginosis_interactions): Cysteine and methionine metabolism
Organism: Gardnerella vaginalis JCP8066
15 reactions and 17 genes.
The model file names no subsystems; reactions are grouped by the subsystem or pathway that their identifiers have in BiGG, VMH, KEGG or MetaCyc, so a group may be only a fragment of its pathway.
The model names genes by KEGG entries, such as gvg:HMPREF0421_20456. These are probably homologs, not this organism's own genes.

- L-Serine ⇌ Dehydroalanine + H2O in the cytosol. L-Serine hydro-lyase (deaminating) (EC 4.3.1.17), encoded by gvg:HMPREF0421_20456.
- 5-Methylthioadenosine + H2O ⇌ 5-Methylthio-D-ribose + Adenine in the cytosol. 5'-methylthioadenosine nucleosidase (EC 3.2.2.16, 3.2.2.9), encoded by gvg:HMPREF0421_20379 or gvh:HMPREF9231_1204.
- H2O + S-Adenosyl-homocysteine ⇌ S-Ribosylhomocysteine + Adenine in the cytosol. S-Adenosyl-L-homocysteine homocysteinylribohydrolase (EC 3.2.2.9), encoded by gvg:HMPREF0421_20379 or gvh:HMPREF9231_1204.
- S-Ribosylhomocysteine → N-(3-Oxododecanoyl)homoserine lactone + Homocysteine in the cytosol. S-(5-deoxy-D-ribos-5-yl)-L-homocysteine homocysteine-lyase[(4S)-4,5-dihydroxypentan-2,3-dione-forming] (EC 4.4.1.21), encoded by gvg:HMPREF0421_20913.
- S-Adenosyl-homocysteine + H2O ⇌ Homocysteine + Adenosine in the cytosol. ADENOSYLHOMOCYSTEINASE-RXN (EC 3.3.1.1), encoded by gvh:HMPREF9231_1173.
- 5-Methyltetrahydropteroyltri-L-glutamate + Homocysteine → Tetrahydropteroyltri-L-glutamate + L-Methionine in the cytosol. 5-Methyltetrahydropteroyltriglutamate---Homocysteine S-Methyltransferase (EC 2.1.1.14), encoded by gvh:HMPREF9231_0819.
- H2O + ATP + L-Methionine → Phosphate + PPi + S-Adenosyl-L-methionine + H+ in the cytosol. Methionine Adenosyltransferase (EC 2.5.1.6), encoded by gvh:HMPREF9231_0802.
- DNA cytosine + S-Adenosyl-L-methionine ⇌ DNA 5-methylcytosine + S-Adenosyl-homocysteine + H+ in the cytosol. DNA (cytosine-5-)-methyltransferase (EC 2.1.1.37), encoded by plh:VT85_23895 or cure:CUREO_1163.
- Homocysteine + 5-Methyltetrahydrofolate ⇌ L-Methionine + Tetrahydrofolate in the cytosol. 5-Methyltetrahydrofolate:L-homocysteine S-methyltransferase (EC 2.1.1.13), encoded by daa:AKL17_2636.
- Acetyl-CoA + L-Serine ⇌ O-Acetyl-L-serine + CoA in the cytosol. Serine Acetyltransferase (EC 2.3.1.30), encoded by gvg:HMPREF0421_21032 or mpl:Mpal_1220.
- H2S + O-Acetyl-L-serine → Acetate + L-Cysteine in the cytosol. Cysteine Synthase (EC 2.5.1.47, 2.5.1.65), encoded by pfla:Pflav_073950 or gvg:HMPREF0421_21031.
- L-Glutamate + Mercaptopyruvate ⇌ 2-Oxoglutarate + L-Cysteine in the cytosol. CGT (EC 2.6.1.1, 2.6.1.3), encoded by gvg:HMPREF0421_20325.
- L-Cysteate + 2-Oxoglutarate ⇌ 3-Sulfopyruvate + L-Glutamate in the cytosol. L-Cysteate:2-oxoglutarate aminotransferase (EC 2.6.1.1), encoded by gvg:HMPREF0421_20325.
- 3-Sulfinoalanine + 2-Oxoglutarate ⇌ 3-Sulfinopyruvate + L-Glutamate in the cytosol. 3-Sulfino-L-Alanine:2-Oxoglutarate Aminotransferase (EC 2.6.1.1), encoded by gvg:HMPREF0421_20325.
- 3-Mercaptolactate + NAD ⇌ Mercaptopyruvate + NADH + H+ in the cytosol. 3-Mercaptolactate:NAD+ oxidoreductase (EC 1.1.1.27), encoded by gvg:HMPREF0421_20527 or gva:HMPREF0424_0663.

Genes: gvg:HMPREF0421_20456, gvh:HMPREF9231_1173, gvg:HMPREF0421_20379, gvh:HMPREF9231_1204, gvg:HMPREF0421_21032, mpl:Mpal_1220, gvg:HMPREF0421_20527, gva:HMPREF0424_0663, plh:VT85_23895, cure:CUREO_1163, pfla:Pflav_073950, gvg:HMPREF0421_21031, gvg:HMPREF0421_20913, gvg:HMPREF0421_20325, gvh:HMPREF9231_0819, gvh:HMPREF9231_0802, daa:AKL17_2636